Pathway: Quorum sensing - Sinorhizobium meliloti Rm41
KEGG pathway smi02024
Organism: Sinorhizobium meliloti Rm41 (Prokaryotes > Bacteria > Alphaproteobacteria > Sinorhizobium)
Derived from the reference map by orthology, which does not show that the pathway is active here.
Class: Cellular Processes > Cellular community - prokaryotes

Interactions and regulation (reference wiring, genes placed by orthology)
  R-THMF is linked to lsrR (relation type not given).
  lsrR represses expression of lsrA, lsrB, lsrC, lsrD, BN406_06008 [lsrG], lsrK and lsrR.
  traI is linked to luxR/traR via N-(3-Oxooctanoyl)homoserine lactone.
  luxR/traR induces expression of traI and trbB group (trbB, trbE, trbJ, trbL, trbF, trbG, trbH, trbI, BN406_06842 [trbC], BN406_06841 [trbD], BN406_06838 [trbK]).
  BN406_06831 [traM] inhibits luxR/traR.
  luxR/traR induces expression of BN406_06831 [traM].
  BN406_00120 [crp] induces expression of zur.
  BN406_01572 [sinI] is linked to BN406_01571 [sinR] via N-Acyl-L-homoserine lactone.
  BN406_01571 [sinR] induces expression of BN406_01572 [sinI].

Genes
  hfq (BN406_01196): RNA-binding protein Hfq [K03666]
  aroF (BN406_01587): DAHP synthetase prtein [K01626; EC 2.5.1.54]
  BN406_01860: putative isomerase mll1393 [K06998; EC 5.3.3.17]
  BN406_02626: hypothetical protein [K06998; EC 5.3.3.17]
  kdpE (BN406_03539): Transcriptional regulatory protein KdpE [K07667]
  BN406_03078: LuxR family transcriptional regulator [K07782]
  lsrB (BN406_06014): Autoinducer 2-binding protein lsrB [K10555]
  lsrC (BN406_06012): Autoinducer 2 import system permease protein lsrC [K10556]
  lsrD (BN406_06013): Autoinducer 2 import system permease protein lsrD [K10557]
  lsrA (BN406_06011): Autoinducer 2 import ATP-binding protein LsrA [K10558]
  lsrK (BN406_06009): Autoinducer 2 kinase LsrK [K11216; EC 2.7.1.189]
  lsrR (BN406_06010): Transcriptional regulator LsrR [K11531]
  BN406_06008: antibiotic biosynthesis monooxygenase [K11530; EC 5.3.1.32]
  traI (BN406_04334): Acyl-homoserine-lactone synthase [K22955; EC 2.3.1.184]
  traI (BN406_06844): putative acyl-homoserine-lactone synthase [K22955; EC 2.3.1.184]
  luxR (BN406_04338): regulatory protein LuxR [K19732]
  traR (BN406_06832): putative transcriptional activator protein traR [K19732]
  trbB (BN406_06843): putative conjugal transfer protein TrbB [K20527; EC 7.4.2.8]
  BN406_06842: putative secreted protein [K20528]
  BN406_06841: putative membrane protein [K20529]
  trbE (BN406_06840): Conjugal transfer protein trbE [K20530; EC 7.4.2.8]
  trbJ (BN406_06839): putative conjugal transfer protein trbJ [K20266]
  BN406_06838: putative secreted protein [K20555]
  trbL (BN406_06837): putative conjugal transfer protein trbL [K07344]
  trbF (BN406_06836): putative conjugal transfer protein trbF [K20531]
  trbG (BN406_06835): putative conjugal transfer protein trbG [K20532]
  trbH (BN406_06834): putative conjugal transfer protein trbH [K20267]
  trbI (BN406_06833): putative conjugal transfer protein trbI [K20533]
  BN406_06831: hypothetical protein [K20272]
  BN406_02041: periplasmic binding ABC transporter protein [K02055]
  ydcS (BN406_02088): Putative ABC transporter periplasmic-binding protein ydcS [K02055]
  BN406_02347: spermidine/putrescine ABC transporter periplasmic protein [K02055]
  BN406_03631: extracellular solute-binding protein [K02055]
  BN406_04002: extracellular solute-binding protein [K02055]
  BN406_04024: Spermidine/putrescine-binding periplasmic protein [K02055]
  BN406_04025: spermidine/putrescine ABC transporter substrate-binding protein [K02055]
  BN406_04220: ABC transporter substrate-binding protein [K02055]
  BN406_04706: extracellular solute-binding protein [K02055]
  BN406_05879: ABC transporter substrate-binding protein [K02055]
  BN406_06289: family 1 extracellular solute-binding protein [K02055]
  BN406_06692: spermidine/putrescine-binding periplasmic protein [K02055]
  BN406_02043: permease [K02053]
  ydcV (BN406_02091): Inner membrane ABC transporter permease protein ydcV [K02053]
  BN406_02344: spermidine/putrescine ABC transporter permease [K02053]
  BN406_03633: ABC transporter [K02053]
  BN406_04005: ABC transporter [K02053]
  BN406_04027: transporter, permease [K02053]
  BN406_04222: ABC transporter permease [K02053]
  BN406_04703: ABC transporter [K02053]
  BN406_05877: ABC transporter [K02053]
  BN406_06291: ABC transporter permease [K02053]
  BN406_06689: binding-protein-dependent transport systems inner membrane component [K02053]
  BN406_02042: ABC transporter [K02054]
  ydcU (BN406_02090): Inner membrane ABC transporter permease protein ydcU [K02054]
  BN406_02345: spermidine/putrescine ABC transporter permease [K02054]
  BN406_03632: ABC transporter permease [K02054]
  BN406_04004: ABC transporter permease [K02054]
  BN406_04026: spermidine/putrescine ABC transporter inner membrane protein [K02054]
  BN406_04221: ABC transporter permease [K02054]
  BN406_04704: ABC transporter integral membrane protein [K02054]
  potB (BN406_05878): spermidineputrescine ABC transporter permeasee protein [K02054]
  BN406_06290: ABC transporter [K02054]
  BN406_06690: putative Spermidine/putrescine ABC transporter (permease protein) [K02054]
  potA3 (BN406_02044): Spermidine/putrescine import ATP-binding protein PotA [K02052]
  ydcT (BN406_02089): putative ABC transporter ATP-binding protein YdcT [K02052]
  fbpC (BN406_02346): Fe(3+) ions import ATP-binding protein FbpC [K02052]
  potA1 (BN406_03630): Spermidine/putrescine import ATP-binding protein PotA [K02052]
  potA3 (BN406_04003): Spermidine/putrescine import ATP-binding protein PotA [K02052]
  potA5 (BN406_04032): Spermidine/putrescine import ATP-binding protein PotA [K02052]
  potA7 (BN406_04223): Spermidine/putrescine import ATP-binding protein PotA [K02052]
  potA9 (BN406_04705): Spermidine/putrescine import ATP-binding protein PotA [K02052]
  fbpC (BN406_05876): Fe(3+) ions import ATP-binding protein FbpC [K02052]
  potA1 (BN406_06292): Spermidine/putrescine import ATP-binding protein PotA [K02052]
  potA1 (BN406_06691): Spermidine/putrescine import ATP-binding protein PotA [K02052]
  BN406_00579: Leu/Ile/Val-binding protein homolog 3 [K01999]
  BN406_01495: amino acid-binding periplasmic protein [K01999]
  BN406_02329: Leu/Ile/Val-binding protein homolog 1 [K01999]
  BN406_02433: branched chain amino acid ABC transporter periplasmic protein [K01999]
  BN406_02829: periplasmic binding ABC transporter protein [K01999]
  BN406_03875: Leu/Ile/Val-binding protein homolog 8 [K01999]
  BN406_04051: Leu/Ile/Val-binding protein homolog 1 [K01999]
  BN406_05226: Leu/Ile/Val-binding protein homolog 6 [K01999]
  BN406_06700: putative secreted protein [K01999]
  BN406_06785: branched-chain amino acid ABC transporter substrate-binding protein [K01999]
  BN406_00902: ABC transporter [K01997]
  livH (BN406_02334): High-affinity branched-chain amino acid transport system permease protein livH [K01997]
  BN406_02436: high-affinity branched-chain amino acid transport permease ABC transporter protein [K01997]
  BN406_02832: ABC transporter permease [K01997]
  BN406_03876: ABC transporter permease [K01997]
  BN406_05227: ABC transporter [K01997]
  BN406_06702: putative membrane protein [K01997]
  livM (BN406_02333): high-affinity branched-chain amino acid transport permease ABC transporter protein [K01998]
  BN406_02437: branched chain amino acid ABC transporter permease [K01998]
  BN406_02833: ABC transporter [K01998]
  livG (BN406_03877): probabable high-affinity branched-chain amino acid transport atp-binding abc transporter protein [K01995]
  BN406_05228: ABC transporter [K01998]
  BN406_06703: putative branched-chain amino acid ABC transporter, permease protein [K01998]
  braF (BN406_02332): High-affinity branched-chain amino acid transport ATP-binding protein BraF [K01995]
  BN406_02434: high-affinity branched-chain amino acid transport ATP-binding ABC transporter protein [K01995]
  BN406_02830: ABC transporter ATP-binding protein [K01995]
  BN406_05229: monosaccharide-transporting ATPase [K01995]
  BN406_06701: putative branched-chain amino acid ABC transporter, ATP-binding protein [K01995]
  livF1 (BN406_02331): High-affinity branched-chain amino acid transport ATP-binding protein LivF [K01996]
  livF3 (BN406_02435): High-affinity branched-chain amino acid transport ATP-binding protein LivF [K01996]
  BN406_02831: ABC transporter ATP-binding protein [K01996]
  livF (BN406_03878): High-affinity branched-chain amino acid transport ATP-binding protein LivF [K01996]
  BN406_05230: Fe(3+)-transporting ATPase [K01996]
  BN406_06698: hypothetical protein [K01996]
  BN406_05911: hypothetical protein [K01728; EC 4.2.2.2]
  fadD (BN406_00132): Long-chain-fatty-acid--CoA ligase [K01897; EC 6.2.1.3]
  BN406_00120: transcription regulator protein [K10914]
  zur (BN406_01641): zinc uptake regulation protein [K09823]
  ribD (BN406_00945): riboflavin biosynthesis protein [K11752; EC 3.5.4.26, 1.1.1.193]
  BN406_01572: autoinducer synthase [K22968; EC 2.3.1.184]
  BN406_01571: transcription regulator HSL-dependent protein [K19733]
  oppA (BN406_05799): oligopeptide uptake ABC transporter substrate-binding protein precursor [K15580]
  oppB (BN406_05798): Oligopeptide transport system permease protein oppB [K15581]
  BN406_05797: ABC transporter [K15582]
  yejF3 (BN406_05796): putative ABC transporter ATP-binding protein YejF [K10823, K15583]
  BN406_01382: Putative binding protein BRA0576/BS1330_II0571 [K02035]
  BN406_01680: peptide-binding periplasmic ABC transporter protein [K02035]
  BN406_02078: periplasmic binding protein [K02035]
  BN406_02083: ABC transporter periplasmic protein [K02035]
  dppA2 (BN406_02262): dipeptide binding periplasmic protein [K02035]
  BN406_02385: dipeptide-binding periplasmic protein [K02035]
  BN406_02441: ABC transporter periplasmic protein [K02035]
  BN406_02443: peptide-binding periplasmic ABC transporter protein [K02035]
  BN406_02678: peptide ABC transporter [K02035]
  BN406_02825: periplasmic binding ABC transporter protein [K02035]
  BN406_03579: ABC transporter periplasmic protein [K02035]
  BN406_03756: extracellular solute-binding protein, family 5 [K02035]
  BN406_03771: family 5 extracellular solute-binding protein [K02035]
  BN406_03801: ABC transporter periplasmic protein [K02035]
  BN406_03923: Periplasmic dipeptide transport protein precursor [K02035]
  BN406_03929: ABC transporter substrate-binding protein [K02035]
  BN406_04327: putative oligopeptidemurein peptide ABC transporter periplasmic solute-binding protein precursor [K02035]
  BN406_04488: probabable ABC transporter, periplasmic solute-binding protein [K02035]
  BN406_04491: ABC transporter periplasmic protein [K02035]
  BN406_04522: ABC transporter periplasmic protein [K02035]
  BN406_04632: ABC transporter periplasmic protein [K02035]
  BN406_04765: ABC transporter periplasmic protein [K02035]
  BN406_05033: ABC transporter periplasmic protein [K02035]
  orf23 (BN406_05778): dipeptide uptake ABC transporter substrate-binding protein precursor [K02035]
  BN406_05890: mureinpeptideoligopeptide ABC transporter substrate-binding protein precursor [K02035]
  BN406_06001: ABC transporter periplasmic protein [K02035]
  BN406_06209: ABC transporter periplasmic protein [K02035]
  BN406_06514: ABC transporter periplasmic protein [K02035]
  BN406_06548: peptide ABC transporter substrate-binding protein [K02035]
  appB (BN406_01681): Oligopeptide transport system permease protein AppB [K02033]
  BN406_02079: ABC transporter permease [K02033]
  dppB3 (BN406_02261): dipeptide transport system permease [K02033]
  BN406_02389: putative peptide ABC transporter permease protein y4tP [K02033]
  BN406_02444: peptide transport system permease ABC transporter protein [K02033]
  BN406_02675: peptide ABC transporter permease [K02033]
  BN406_02822: transport system permease ABC transporter protein [K02033]
  BN406_03577: ABC transporter integral membrane protein [K02033]
  BN406_03757: binding-protein-dependent transport systems inner membrane component [K02033]
  BN406_03774: putative transmembrane ABC transporter [K02033]
  BN406_03796: ABC transporter permease [K02033]
  BN406_03920: putative peptide ABC transporter permease protein y4tP [K02033]
  dppB (BN406_03927): Dipeptide transport system permease protein dppB [K02033]
  BN406_04326: oligopeptidemurein peptide ABC transporter permease [K02033]
  BN406_04487: ABC transporter permease [K02033]
  BN406_04521: ABC transporter [K02033]
  BN406_04631: ABC transporter integral membrane protein [K02033]
  BN406_04766: ABC transporter permease [K02033]
  gsiC (BN406_05032): Glutathione transport system permease protein gsiC [K02033]
  BN406_05889: mureinpeptideoligopeptide ABC transporter permease [K02033]
  BN406_06000: oligopeptidemurein peptide ABC transporter permease [K02033]
  gsiC (BN406_06208): Glutathione transport system permease protein gsiC [K02033]
  BN406_06515: oligopeptide ABC transporter permease [K02033]
  BN406_06547: peptide ABC transporter permease [K02033]
  BN406_01682: peptide transport system permease ABC transporter protein [K02034]
  BN406_02080: ABC transporter permease [K02034]
  ddpC (BN406_02260): putative D,D-dipeptide transport system permease protein ddpC [K02034]
  dppC3 (BN406_02388): Dipeptide transport system permease protein dppC [K02034]
  BN406_02445: peptide transport system permease [K02034]
  BN406_02676: peptide ABC transporter permease [K02034]
  BN406_02821: transport system permease ABC transporter protein [K02034]
  BN406_03576: ABC transporter permease [K02034]
  BN406_03758: binding-protein-dependent transport systems inner membrane component [K02034]
  BN406_03775: binding-protein-dependent transport systems inner membrane component [K02034]
  BN406_03797: ABC transporter permease [K02034]
  BN406_03921: putative peptide ABC transporter permease protein y4tQ [K02034]
  BN406_03926: ABC transporter permease [K02034]
  BN406_04325: ABC transporter [K02034]
  BN406_04486: ABC transporter integral membrane protein [K02034]
  BN406_04520: ABC transporter permease [K02034]
  BN406_04630: ABC transporter [K02034]
  BN406_04767: ABC transporter permease [K02034]
  dppC (BN406_05031): Dipeptide transport system permease protein dppC [K02034]
  BN406_05888: ABC transporter [K02034]
  BN406_05999: ABC transporter [K02034]
  BN406_06207: nickel-transporting ATPase [K02031]
  BN406_06516: ABC transporter [K02034]
  BN406_06546: putative oligopeptide ABC transporter permease [K02034]
  gsiA1 (BN406_01678): Glutathione import ATP-binding protein GsiA [K02031]
  BN406_02081: ABC transporter ATP-binding protein [K02031]
  oppD1 (BN406_02259): Oligopeptide transport ATP-binding protein OppD [K02031]
  gsiA3 (BN406_02387): Glutathione import ATP-binding protein GsiA [K02031]
  oppD3 (BN406_02448): Oligopeptide transport ATP-binding protein OppD [K02031]
  gsiA5 (BN406_02677): Glutathione import ATP-binding protein GsiA [K02031]
  oppD5 (BN406_02824): Oligopeptide transport ATP-binding protein OppD [K02031]
  BN406_03575: oligopeptide/dipeptide ABC transporter ATPase [K02031]
  oppD1 (BN406_03754): Oligopeptide transport ATP-binding protein OppD [K02031]
  oppD3 (BN406_03776): Oligopeptide transport ATP-binding protein OppD [K02031]
  appD (BN406_03798): Oligopeptide transport ATP-binding protein AppD [K02031]
  gsiA1 (BN406_03922): Glutathione import ATP-binding protein GsiA [K02031]
  gsiA3 (BN406_03925): Glutathione import ATP-binding protein GsiA [K02031]
  BN406_04324: Nickel-transporting ATPase, Molybdate-transporting ATPase [K02031]
  oppD5 (BN406_04485): Oligopeptide transport ATP-binding protein OppD [K02031]
  gsiA5 (BN406_04519): Glutathione import ATP-binding protein GsiA [K02031]
  oppD7 (BN406_04629): Oligopeptide transport ATP-binding protein OppD [K02031]
  BN406_04768: ABC transporter ATP-binding protein [K02031]
  BN406_05030: putative peptide ABC transporter ATP-binding protein y4tR [K02031]
  gsiA1 (BN406_05891): Glutathione import ATP-binding protein GsiA [K02031]
  BN406_05998: Nickel-transporting ATPase, Molybdate-transporting ATPase [K02031]
  gsiA3 (BN406_06517): Glutathione import ATP-binding protein GsiA [K02031]
  gsiA5 (BN406_06545): Glutathione import ATP-binding protein GsiA [K02031]
  ykfD (BN406_02258): Putative oligopeptide transport ATP-binding protein YkfD [K02032]
  appF1 (BN406_02449): Oligopeptide transport ATP-binding protein AppF [K02032]
  appF3 (BN406_02823): Oligopeptide transport ATP-binding protein AppF [K02032]
  appF1 (BN406_03777): Oligopeptide transport ATP-binding protein AppF [K02032]
  appF3 (BN406_03799): Oligopeptide transport ATP-binding protein AppF [K02032]
  appF5 (BN406_04484): Oligopeptide transport ATP-binding protein AppF [K02032]
  BN406_04628: Putative peptide import ATP-binding protein BMEII0864 [K02032]
  gsiA7 (BN406_05029): Glutathione import ATP-binding protein GsiA [K02032]
  appF (BN406_06206): Oligopeptide transport ATP-binding protein AppF [K02032]
  BN406_00076: inner membrane protein translocase component YidC [K03217]
  secD2 (BN406_00204): bifunctional preprotein translocase subunit SecD/SecF [K12257]
  BN406_01270: protein-export membrane protein SecD [K12257]
  secE (BN406_01072): preprotein translocase subunit SecE [K03073]
  secG (BN406_01171): preprotein translocase subunit SecG [K03075]
  secY (BN406_01107): preprotein translocase subunit SecY [K03076]
  BN406_01269: YAJC protein [K03210]
  secA (BN406_02485): preprotein translocase subunit SecA [K03070; EC 7.4.2.8]
  ftsY (BN406_03038): Signal recognition particle receptor FtsY [K03110]
  secB (BN406_03142): preprotein translocase subunit SecB [K03071]
  ffh (BN406_03041): Signal recognition particle protein [K03106; EC 3.6.5.4]
